1946016.0 (lanl/friendlyNets): Biotin metabolism
Organism: Alistipes sp. UBA936
6 reactions and 1 gene.
The model file names no subsystems; reactions are grouped by the subsystem or pathway that their identifiers have in BiGG, VMH, KEGG or MetaCyc, so a group may be only a fragment of its pathway.

reaction | equation | compartment | EC | gene rule | PMID
rxn00792_c0: Biotin:CoA ligase (AMP-forming) | BIOT + ATP → PPi + Biotinyl-5-AMP | cytosol | 6.2.1.11, 6.3.4.10, 6.3.4.11 | MCX4300961.1 | -
rxn06864_c0: Biotinyl-5'-AMP:apo-[carboxylase] ligase (AMP-forming) | Biotinyl-5-AMP + Apo-[carboxylase] ⇌ Holo-[carboxylase] + AMP + H+ | cytosol | 6.3.4.10, 6.3.4.11, 6.3.4.15 | MCX4300961.1 | -
rxn16573_c0: pimelyl-[acyl-carrier protein] methyl ester hydrolase | H2O + O-[S-(6-methoxycarbonylhexanoyl)pantetheine-4'-phosphoryl]-L-serine(1-) residue → Methanol + 7-Hydroxy-7-oxoheptanoyl-[acyl-carrier protein] | cytosol | 3.1.1.85 | - | -
rxn21864_c0: RXN-11484 | L-Alanine + H+ + 7-Hydroxy-7-oxoheptanoyl-[acyl-carrier protein] → CO2 + 8-Amino-7-oxononanoate + ACP | cytosol | 2.3.1.47 | - | -
rxn02312_c0: S-Adenosyl-L-methionine:8-amino-7-oxononanoate aminotransferase | 8-Amino-7-oxononanoate + S-Adenosyl-L-methionine → 7-8-Diaminononanoate + S-Adenosyl-4-methylthio-2-oxobutanoate | cytosol | 2.6.1.62 | - | -
rxn02277_c0: 7,8-Diaminononanoate:carbon-dioxide cyclo-ligase | ATP + CO2 + 7-8-Diaminononanoate → ADP + Phosphate + 3 H+ + Dethiobiotin | cytosol | 6.3.3.3 | - | -